A KEGG organism pathway
Organism: Saccharolobus islandicus HVE10/4 (Prokaryotes > Archaea > Thermoproteota > Saccharolobus)
Genes are placed on KEGG's reference pathway by orthology. The organism may not use every step.

[Reactions]
- Propenoyl-CoA <=> 3-Hydroxypropionyl-CoA. 3-Hydroxypropionyl-CoA <=> Propenoyl-CoA + H2O (R03045, EC 4.2.1.17). Catalysed by enoyl-CoA hydratase: SiH_2641.
- beta-Alanine <=> 3-Oxopropanoate. beta-Alanine + 2-Oxoglutarate <=> 3-Oxopropanoate + L-Glutamate (R00908, EC 2.6.1.19, 2.6.1.55). Catalysed by 4-aminobutyrate aminotransferase: SiH_2095; taurine---2-oxoglutarate transaminase: SiH_0735, SiH_2537.
- beta-Alanine => D-4'-Phosphopantothenate. ATP + (R)-4-Phosphopantoate + beta-Alanine <=> AMP + Diphosphate + D-4'-Phosphopantothenate (R09379, EC 6.3.2.36). Catalysed by 4-phosphopantoate---beta-alanine ligase: SiH_0196.
- 3-Ureidopropionate <=> beta-Alanine. 3-Ureidopropionate + H2O <=> beta-Alanine + CO2 + Ammonia (R00905, EC 3.5.1.6). Catalysed by beta-ureidopropionase / N-carbamoyl-L-amino-acid hydrolase: SiH_2538.
- 1,3-Diaminopropane => 3-Aminopropanal. 1,3-Diaminopropane + Oxygen + H2O <=> 3-Aminopropanal + Ammonia + Hydrogen peroxide (R03139, EC 1.4.3.21). Catalysed by primary-amine oxidase: SiH_2646.

Name of this pathway: beta-Alanine metabolism - Saccharolobus islandicus HVE10/4
KEGG pathway sih00410
Class: Metabolism > Metabolism of other amino acids
